One subsystem of AGORA2 Escherichia coli O111 H8 str CVM9570, a genome-scale metabolic model of Escherichia coli O111 H8 str CVM9570, version 2.01: 14 reactions and 14 genes.

reaction | equation | compartment | EC | gene rule | PMID
3,4-Dihydroxy-2-butanone-4-phosphate synthase | D-ribulose 5-phosphate(2-) → 3,4-dihydroxy-2-butanone 4-phosphate + Formate + proton | cytosol | 4.1.99.12 | 1165945.3.4410_6.peg | -
riboflavin synthase | 4-(1-D-Ribitylamino)-5-aminouracil + 3,4-dihydroxy-2-butanone 4-phosphate → 6,7-Dimethyl-8-(1-D-ribityl)lumazine + 2 Water + hydrogenphosphate | cytosol | 2.5.1.9 | 1165945.3.2060_8.peg | -
riboflavin synthase | 2 6,7-Dimethyl-8-(1-D-ribityl)lumazine → 4-(1-D-Ribitylamino)-5-aminouracil + Riboflavin | cytosol | 2.5.1.9 | 1165945.3."1846_10.peg or 1165945.3.1847_10".peg | -
Riboflavin Kinase | ATP + Riboflavin → ADP + FMN + proton | cytosol | 2.7.1.26 | 1165945.3.2638_19_17.peg | -
FMN Adenylyltransferase | ATP + FMN + proton → Flavin adenine dinucleotide oxidized + Diphosphate | cytosol | 2.7.7.2 | 1165945.3.2638_19_17.peg | -
FMN reductase | FMN + proton + Nicotinamide adenine dinucleotide - reduced → Reduced FMN + Nicotinamide adenine dinucleotide | cytosol | 1.5.1.29 | BD98_RS13070 | -
diaminohydroxyphosphoribosylaminopryrimidine deaminase (25drapp) | 2,5-Diamino-6-(ribosylamino)-4-(3H)-pyrimidinone 5-phosphate + Water + proton → 5-Amino-6-(5-phosphoribosylamino)uracil + Ammonium | cytosol | 3.5.4.26 | 1165945.3.2061_2_5.peg | -
5-amino-6-(5-phosphoribosylamino)uracil reductase | 5-Amino-6-(5-phosphoribosylamino)uracil + proton + Nicotinamide adenine dinucleotide phosphate - reduced → 5-Amino-6-(5-phosphoribitylamino)uracil + Nicotinamide adenine dinucleotide phosphate | cytosol | 1.1.1.193 | 1165945.3.2061_2_5.peg | -
pyrimidine phosphatase | 5-Amino-6-(5-phosphoribitylamino)uracil + Water → 4-(1-D-Ribitylamino)-5-aminouracil + hydrogenphosphate | cytosol | 3.1.3.- | - | -
Ferroxidase | 4 Fe2+ + 4 proton + O2 → 4 Fe3+ + 2 Water | cytosol | 1.16.3.1 | BD98_RS05060 | -
GTP cyclohydrolase II | GTP + 3 Water → 2,5-Diamino-6-hydroxy-4-(5-phosphoribosylamino)-pyrimidine + Formate + 2 proton + Diphosphate | cytosol | 3.5.4.25 | 1165945.3.4149.peg | -
diaminohydroxyphosphoribosylaminopyrimidine deaminase | 2,5-Diamino-6-hydroxy-4-(5-phosphoribosylamino)-pyrimidine + Water + proton → 5-Amino-6-(5-phosphoribosylamino)uracil + Ammonium | cytosol | 3.5.4.26 | BD98_RS10875 and BD98_RS10875 | -
GTP diphosphokinase | ATP + GTP → AMP + Guanosine 3-diphosphate 5-triphosphate + proton | cytosol | 2.7.6.5 | BD98_RS00005 or BD98_RS18130 | -
5-Nucleotidase (dTMP) | Water + NMN → hydrogenphosphate + N-Ribosylnicotinamide | cytosol | 3.1.3.35, 3.1.3.5, 3.1.3.89 | BD98_RS22030 or BD98_RS14895 | -

Genes: 1165945.3.2061_2_5.peg, 1165945.3.4410_6.peg, BD98_RS10875, BD98_RS05060, 1165945.3.2638_19_17.peg, BD98_RS13070, 1165945.3.4149.peg, BD98_RS00005, BD98_RS18130, BD98_RS22030, BD98_RS14895, 1165945.3.2060_8.peg, 1165945.3."1846_10.peg, 1165945.3.1847_10".peg

Subsystem: Vitamin B2 metabolism